Alternate Carbon Metabolism in an organism or community that the file does not name
Subsystem of SRR9222409.asm1 (Gibbons-Lab/2021_microbiome_course_data), a genome-scale metabolic model of an organism or community that the file does not name. It holds 129 reactions and 109 genes.
The model file names no subsystems; reactions are grouped by the subsystem or pathway that their identifiers have in BiGG, VMH, KEGG or MetaCyc, so a group may be only a fragment of its pathway.

1. 1,3-propanediol dehydrogenase (13PPDH2)
   3-Hydroxypropanal + H+ + NADPH <=> 1,3-Propanediol + NADP+  (cytosol)
   Genes: k141_15_94

2. 2-dehydro-D-gluconate reductase (NADH) (2DGLCNRx)
   2-Dehydro-D-gluconate + H+ + NADH => D-Gluconate + NAD+  (cytosol)
   Genes: k141_26_102

3. 5-keto-D-gluconate 5-reductase (5DKGR)
   D-Gluconate + NAD+ <=> 5-Dehydro-D-gluconate + H+ + NADH  (cytosol)
   Genes: k141_75_27

4. 5-dehydro-D-gluconate reductase (5DGLCNR), EC 1.1.1.69
   5-Dehydro-D-gluconate + H+ + NADPH => D-Gluconate + NADP+  (cytosol)
   Genes: k141_75_27

5. L-idonate 5-dehydrogenase (IDOND), EC 1.1.1.264, 1.1.1.366
   5-Dehydro-D-gluconate + H+ + NADH <=> L-Idonate + NAD+  (cytosol)

6. 2-dehydro-D-gluconate reductase (NADPH) (2DGLCNRy), EC 1.1.1.215
   2-Dehydro-D-gluconate + H+ + NADPH => D-Gluconate + NADP+  (cytosol)
   Genes: k141_26_102

7. Alpha-amylase (AAMYL)
   1,4-alpha-D-glucan => Maltohexaose  (cytosol)
   Genes: k141_71_52

8. Amylomaltase (maltohexaose) (AMALT4), EC 2.4.1.25
   Maltose + Maltohexaose => D-Glucose + Maltoheptaose  (cytosol)
   Genes: k141_59_20

9. Xylose isomerase (XYLI2), EC 5.3.1.5
   D-Glucose <=> D-Fructose  (cytosol)
   Genes: k141_15_52

10. Hexokinase (D-fructose:ATP) (HEX7), EC 2.7.1.1, 2.7.1.4
   ATP + D-Fructose => ADP + D-Fructose 6-phosphate + H+  (cytosol)
   Genes: k141_102_133 or k141_10_62 or k141_24_254 or k141_26_22 or k141_26_85 or k141_78_6 or k141_82_134 or k141_82_15

11. Allulose 6-phosphate epimerase (ALLULPE), EC 5.1.3.-
   Allulose 6-phosphate <=> D-Fructose 6-phosphate  (cytosol)
   Genes: k141_10_16

12. D-fructose 6-phosphate phosphatase (F6PP)
   D-Fructose 6-phosphate + H2O => D-Fructose + Phosphate  (cytosol)
   Genes: k141_20_52 or k141_24_148

13. Mannose-6-phosphate isomerase (MAN6PI), EC 5.3.1.8
   D-Mannose 6-phosphate <=> D-Fructose 6-phosphate  (cytosol)
   Genes: k141_49_34 or k141_53_23 or k141_75_16

14. Maltodextrin glucosidase (maltoheptaose) (MLTG5), EC 3.2.1.20
   H2O + Maltoheptaose => D-Glucose + Maltohexaose  (cytosol)
   Genes: k141_112_129 or k141_20_19 or k141_71_53 or k141_82_175

15. Maltodextrin glucosidase (maltohexaose) (MLTG4), EC 3.2.1.20
   H2O + Maltohexaose => D-Glucose + Maltopentaose  (cytosol)
   Genes: k141_112_129 or k141_20_19 or k141_71_53 or k141_82_175

16. Amylomaltase (maltopentaose) (AMALT3), EC 2.4.1.25
   Maltose + Maltopentaose => D-Glucose + Maltohexaose  (cytosol)
   Genes: k141_59_20

17. Maltodextrin phosphorylase (maltohexaose) (MLTP2), EC 2.4.1.1
   Maltohexaose + Phosphate <=> D-Glucose 1-phosphate + Maltopentaose  (cytosol)
   Genes: k141_83_252

18. Maltodextrin phosphorylase (maltopentaose) (MLTP1), EC 2.4.1.1
   Maltopentaose + Phosphate <=> D-Glucose 1-phosphate + Maltotetraose  (cytosol)
   Genes: k141_83_252

19. Maltodextrin phosphorylase (maltoheptaose) (MLTP3), EC 2.4.1.1
   Maltoheptaose + Phosphate <=> D-Glucose 1-phosphate + Maltohexaose  (cytosol)
   Genes: k141_83_252

20. Phosphoglucomutase (PGMT), EC 5.4.2.2, 5.4.2.5, 5.4.2.8
   D-Glucose 1-phosphate <=> D-Glucose 6-phosphate  (cytosol)
   Genes: k141_0_90 or k141_10_20 or k141_23_92 or k141_83_152

21. Alpha,alpha-trehalose-phosphate synthase (UDP-forming) (TRE6PS), EC 2.4.1.15
   D-Glucose 6-phosphate + UDPglucose => H+ + Alpha,alpha'-Trehalose 6-phosphate + UDP  (cytosol)
   Genes: k141_111_22

22. Trehalose-6-phosphate hydrolase (TRE6PH), EC 3.2.1.122, 3.2.1.93
   H2O + Alpha,alpha'-Trehalose 6-phosphate => D-Glucose 6-phosphate + D-Glucose  (cytosol)
   Genes: k141_71_53

23. Trehalose-phosphatase (TRE6PP), EC 3.1.3.12
   H2O + Alpha,alpha'-Trehalose 6-phosphate => Phosphate + Trehalose  (cytosol)
   Genes: k141_102_137 or k141_111_22

24. Maltose trehalose isomerase (MTI), EC 5.4.99.16
   Trehalose <=> Maltose  (cytosol)
   Genes: k141_71_53

25. Amylomaltase (maltotriose) (AMALT1), EC 2.4.1.25
   Maltose + Maltotriose => D-Glucose + Maltotetraose  (cytosol)
   Genes: k141_59_20

26. Amylomaltase (maltotetraose) (AMALT2), EC 2.4.1.25
   Maltose + Maltotetraose => D-Glucose + Maltopentaose  (cytosol)
   Genes: k141_59_20

27. Maltodextrin glucosidase (maltopentaose) (MLTG3), EC 3.2.1.20, 3.2.1.74
   H2O + Maltopentaose => D-Glucose + Maltotetraose  (cytosol)
   Genes: k141_112_129 or k141_20_19 or k141_71_53 or k141_82_175

28. Maltodextrin glucosidase (maltotetraose) (MLTG2)
   H2O + Maltotetraose => D-Glucose + Maltotriose  (cytosol)
   Genes: k141_112_129 or k141_20_19 or k141_71_53 or k141_82_175

29. Maltodextrin glucosidase (maltotriose) (MLTG1), EC 3.2.1.20
   H2O + Maltotriose => D-Glucose + Maltose  (cytosol)
   Genes: k141_112_129 or k141_20_19 or k141_71_53 or k141_82_175

30. Alpha-amylase (periplasm) (AAMYLpp)
   1,4-alpha-D-glucan => Maltohexaose  (periplasm)
   Genes: k141_20_19

31. N-acetyl-D-glucosamine 1-phosphatase (periplasm) (ACGAM1PPpp), EC 3.1.3.10
   N-Acetyl-D-glucosamine 1-phosphate + H2O => N-Acetyl-D-glucosamine + Phosphate  (periplasm)

32. N-acetylmuramate 6-phosphate hydrolase (ACM6PH), EC 4.2.1.126
   N-acetylmuramate 6-phosphate + H2O => N-Acetyl-D-glucosamine 6-phosphate + D-Lactate  (cytosol)
   Genes: k141_59_78

33. N-acetylglucosamine-6-phosphate deacetylase (AGDC), EC 3.5.1.25
   N-Acetyl-D-glucosamine 6-phosphate + H2O => Acetate + D-Glucosamine 6-phosphate  (cytosol)
   Genes: k141_23_8 or k141_82_109

34. Glucosamine-6-phosphate deaminase (G6PDA), EC 3.5.99.6
   D-Glucosamine 6-phosphate + H2O => D-Fructose 6-phosphate + Ammonium  (cytosol)
   Genes: k141_43_52

35. N-acetylmannosamine 6-phosphate epimerase (AMANAPEr), EC 5.1.3.9
   N-Acetyl-D-mannosamine 6-phosphate <=> N-Acetyl-D-glucosamine 6-phosphate  (cytosol)
   Genes: k141_42_21

36. N-Acetylneuraminate lyase (ACNML), EC 4.1.3.3
   N-Acetylneuraminate => N-Acetyl-D-mannosamine + Pyruvate  (cytosol)
   Genes: k141_26_84

37. N-acetyl-D-mannosamine kinase (AMANK), EC 2.7.1.60
   N-Acetyl-D-mannosamine + ATP => N-Acetyl-D-mannosamine 6-phosphate + ADP + H+  (cytosol)
   Genes: k141_26_22 or k141_42_20 or k141_75_11 or k141_82_15

38. Methylisocitrate lyase (MCITL2), EC 4.1.3.30
   Methylisocitrate <=> Pyruvate + Succinate  (cytosol)

39. 3-oxoacid CoA-transferase (Succinyl-CoA: 3-methylbutanoate) (OCOAT2r)
   3-Methylbutanoic acid + Succinyl-CoA <=> Isovaleryl-CoA + Succinate  (cytosol)
   Genes: k141_9_154

40. 3-Methylbutanoyl-CoA:(acceptor) 2,3-oxidoreductase (MBCOAi), EC 1.3.8.4, 1.3.8.7, 1.3.99.10
   FAD + Isovaleryl-CoA <=> 3-Methylbut-2-enoyl-CoA + FADH2  (cytosol)

41. Propanoyl-CoA: succinate CoA-transferase (PPCSCT), EC 2.8.3.1
   Propanoyl-CoA + Succinate => Propionate (n-C3:0) + Succinyl-CoA  (cytosol)
   Genes: k141_9_154

42. Acetate-CoA ligase (ADP-forming) (ACCOAL), EC 6.2.1.13
   ATP + CoA + Propionate (n-C3:0) => ADP + Phosphate + Propanoyl-CoA  (cytosol)
   Genes: k141_93_207

43. 2-methylcitrate synthase (MCITS), EC 2.3.3.5
   H2O + Oxaloacetate + Propanoyl-CoA => 2-Methylcitrate + CoA + H+  (cytosol)
   Genes: k141_24_90

44. 2-methylcitrate dehydratase (MCITD), EC 4.2.1.79
   2-Methylcitrate => Cis-2-Methylaconitate + H2O  (cytosol)

45. 2-methylisocitrate dehydratase (MICITDr), EC 4.2.1.99
   Cis-2-Methylaconitate + H2O <=> Methylisocitrate  (cytosol)
   Genes: k141_24_88

46. Phosphate acetyltransferase (PTA2), EC 2.3.1.222, 2.3.1.8
   Phosphate + Propanoyl-CoA => CoA + Propanoyl phosphate  (cytosol)
   Genes: k141_102_138 or k141_53_30

47. Propionate kinase (PPAKr), EC 2.7.2.15
   ADP + Propanoyl phosphate <=> ATP + Propionate (n-C3:0)  (cytosol)
   Genes: k141_102_137

48. Methylmalonyl-CoA mutase (MMM)
   Succinyl-CoA => (S)-Methylmalonyl-CoA  (cytosol)
   Genes: k141_9_2

49. Methylmalonyl-CoA decarboxylase (MMCD), EC 4.1.1.41, 4.1.1.9
   H+ + (S)-Methylmalonyl-CoA => CO2 + Propanoyl-CoA  (cytosol)
   Genes: k141_23_78

50. Methylmalonyl-CoA epimerase (MME), EC 5.1.99.1
   (R)-Methylmalonyl-CoA <=> (S)-Methylmalonyl-CoA  (cytosol)
   Genes: k141_23_77

51. Methylmalonyl-CoA mutase (MMM2), EC 5.4.99.2
   Succinyl-CoA => (R)-Methylmalonyl-CoA  (cytosol)
   Genes: k141_9_2 or (k141_9_2 and k141_9_3)

52. Alcohol dehydrogenase (butanol) (ALCD4), EC 1.1.1.-
   Butanol + NAD+ <=> Butanal + H+ + NADH  (cytosol)
   Genes: k141_15_94

53. Aldehyde dehydrogenase (butanal, NAD) (ALDD4)
   Butanal + H2O + NAD+ => Butyrate (n-C4:0) + 2 H+ + NADH  (cytosol)

54. Acetyl-CoA:butyrate-CoA transferase (BUTCT), EC 2.8.3.8
   Acetyl-CoA + Butyrate (n-C4:0) => Acetate + Butanoyl-CoA  (cytosol)

55. Aldehyde dehydrogenase (phenylacetaldehyde, NAD) (ALDD19xr), EC 1.2.1.39, 1.2.1.5
   H2O + NAD+ + Phenylacetaldehyde <=> 2 H+ + NADH + Phenylacetic acid  (cytosol)
   Genes: k141_93_203

56. Phenylacetate-CoA ligase (PACCOAL), EC 6.2.1.30
   ATP + CoA + Phenylacetic acid => AMP + Phenylacetyl-CoA + Diphosphate  (cytosol)
   Genes: k141_24_201

57. Phenylacetyl-CoA thioesterase (PACOAT)
   H2O + Phenylacetyl-CoA => CoA + H+ + Phenylacetic acid  (cytosol)

58. Aldehyde dehydrogenase (propanal, NADP) (ALDD3y)
   H2O + NADP+ + Propanal => 2 H+ + NADPH + Propionate (n-C3:0)  (cytosol)
   Genes: k141_15_94

59. Allose kinase (ALLK), EC 2.7.1.55
   D-Allose + ATP => ADP + D-Allose 6-phosphate + H+  (cytosol)
   Genes: k141_26_22

60. Allose 6-phosphate isomerase (ALLPI), EC 5.3.1.6
   D-Allose 6-phosphate <=> Allulose 6-phosphate  (cytosol)

61. Allantoate amidohydrolase (ALLTAMH), EC 3.5.3.9
   Allantoate + 2 H2O + 2 H+ => CO2 + 2 Ammonium + (-)-Ureidoglycolate  (cytosol)

62. 2,5-diketo-D-gluconate reductase (DKGLCNR1)
   2,5-diketo-D-gluconate + H+ + NADPH => 2-Dehydro-L-gulonate + NADP+  (cytosol)
   Genes: k141_53_141

63. 2-Dehydro-L-gulonate reductase to gluconate (NADH) (2DGULRGx)
   2-Dehydro-L-gulonate + H+ + NADH => D-Gluconate + NAD+  (cytosol)
   Genes: k141_26_102

64. 2-Dehydro-L-gulonate reductase to gluconate (NADPH) (2DGULRGy)
   2-Dehydro-L-gulonate + H+ + NADPH => D-Gluconate + NADP+  (cytosol)
   Genes: k141_26_102

65. 2-dehydro-L-gulonate reductase (NADH) (2DGULRx)
   2-Dehydro-L-gulonate + H+ + NADH => L-Idonate + NAD+  (cytosol)
   Genes: k141_26_102

66. 2-dehydro-L-gulonate reductase (NADPH) (2DGULRy)
   2-Dehydro-L-gulonate + H+ + NADPH => L-Idonate + NADP+  (cytosol)
   Genes: k141_26_102

67. 2,5-diketo-D-gluconate reductase (NADH) (DKGLCNR2x)
   2,5-diketo-D-gluconate + H+ + NADH => 5-Dehydro-D-gluconate + NAD+  (cytosol)
   Genes: k141_26_102

68. 2,5-diketo-D-gluconate reductase (NADPH) (DKGLCNR2y), EC 1.1.1.215
   2,5-diketo-D-gluconate + H+ + NADPH => 5-Dehydro-D-gluconate + NADP+  (cytosol)
   Genes: k141_26_102

69. Deoxyribokinase (DRBK), EC 2.7.1.15
   ATP + Deoxyribose => 2-Deoxy-D-ribose 5-phosphate + ADP + H+  (cytosol)
   Genes: k141_10_62

70. Deoxyribose-phosphate aldolase (DRPA), EC 4.1.2.4
   2-Deoxy-D-ribose 5-phosphate => Acetaldehyde + Glyceraldehyde 3-phosphate  (cytosol)
   Genes: k141_26_119

71. Aldehyde dehydrogenase (acetaldehyde, NAD) (ALDD2x), EC 1.2.1.3, 1.2.1.5
   Acetaldehyde + H2O + NAD+ => Acetate + 2 H+ + NADH  (cytosol)
   Genes: k141_83_163 or k141_93_203

72. Aldehyde dehydrogenase (acetaldehyde, NADP) (ALDD2y), EC 1.2.1.-, 1.2.1.4, 1.2.1.5
   Acetaldehyde + H2O + NADP+ => Acetate + 2 H+ + NADPH  (cytosol)
   Genes: k141_15_94 or k141_23_52 or k141_75_15 or k141_93_203

73. Glyceraldehyde-3-phosphate phosphatase (GAPP)
   Glyceraldehyde 3-phosphate + H2O => D-Glyceraldehyde + Phosphate  (cytosol)
   Genes: k141_24_203

74. Alcohol dehydrogenase (glycerol) (ALCD19), EC 1.1.1.21, 1.1.1.72
   D-Glyceraldehyde + H+ + NADH <=> Glycerol + NAD+  (cytosol)
   Genes: k141_15_94 or k141_93_164

75. Glycerol kinase (GLYK), EC 2.7.1.30
   ATP + Glycerol => ADP + Glycerol 3-phosphate + H+  (cytosol)
   Genes: k141_75_52

76. Glycerol-3-phosphate dehydrogenase (NADP) (G3PD2), EC 1.1.1.94
   Glycerol 3-phosphate + NADP+ <=> Dihydroxyacetone phosphate + H+ + NADPH  (cytosol)
   Genes: k141_23_90

77. Alkaline phosphatase (ALKP), EC 3.1.3.1, 3.1.3.2
   Dihydroxyacetone phosphate + H2O => Dihydroxyacetone + Phosphate  (cytosol)
   Genes: k141_71_73 or k141_82_92

78. Dihydroxyacetone phosphotransferase (DHAPT), EC 2.7.1.121
   Dihydroxyacetone + Phosphoenolpyruvate => Dihydroxyacetone phosphate + Pyruvate  (cytosol)
   Genes: k141_27_9 or (k141_24_45 and k141_27_9)

79. Rhamnulose-1-phosphate aldolase (RMPA), EC 4.1.2.19
   L-Rhamnulose 1-phosphate <=> Dihydroxyacetone phosphate + L-Lactaldehyde  (cytosol)
   Genes: k141_18_150 or k141_18_153

80. Tagatose-bisphosphate aldolase (TGBPA), EC 4.1.2.40
   D-Tagatose 1,6-biphosphate <=> Dihydroxyacetone phosphate + Glyceraldehyde 3-phosphate  (cytosol)
   Genes: k141_82_135 or k141_83_304

81. Lactaldehyde dehydrogenase (LCADi), EC 1.2.1.22
   H2O + L-Lactaldehyde + NAD+ => 2 H+ + L-Lactate + NADH  (cytosol)
   Genes: k141_83_163

82. Lacaldehyde reductase (S-propane-1,2-diol forming) (LCARS), EC 1.1.1.77
   H+ + L-Lactaldehyde + NADH <=> (S)-Propane-1,2-diol + NAD+  (cytosol)
   Genes: k141_15_94

83. D(-)-tartrate dehydratase (DTARTD), EC 4.2.1.81
   D-tartrate => H2O + Oxaloacetate  (cytosol)
   Genes: k141_112_112

84. D-xylonate dehydratase (DXYLTD)
   D-Xylonate <=> 2-dehydro-3-deoxy-D-arabinonate + H2O  (cytosol)
   Genes: k141_23_69

85. D-fructose 1-phosphate phosphatase (F1PP)
   D-Fructose 1-phosphate + H2O => D-Fructose + Phosphate  (cytosol)
   Genes: k141_24_148

86. Beta-fructofuranosidase (FFSD), EC 3.2.1.26
   H2O + Sucrose 6-phosphate => D-Fructose + D-Glucose 6-phosphate  (cytosol)
   Genes: k141_102_134

87. Fructose-1-phosphate kinase (FRUK), EC 2.7.1.56
   ATP + D-Fructose 1-phosphate => ADP + D-Fructose 1,6-bisphosphate + H+  (cytosol)
   Genes: k141_102_133 or k141_10_62

88. Glycerol 2-phosphate phosphatase (periplasmic) (G2PPpp), EC 3.1.3.19
   Glycerol 2-phosphate + H2O => Glycerol + Phosphate  (periplasm)
   Genes: k141_82_92

89. A-galactosidase (melibiose) (GALS3), EC 3.2.1.22
   H2O + Melibiose => D-Galactose + D-Glucose  (cytosol)
   Genes: k141_112_129 or k141_59_87 or k141_79_6 or k141_82_175

90. Galactokinase (GALKr), EC 2.7.1.6
   ATP + D-Galactose <=> ADP + Alpha-D-Galactose 1-phosphate + H+  (cytosol)
   Genes: k141_10_52

91. Gamma-glutamyl-gamma-aminobutyric acid hydrolase (GGGABAH), EC 3.5.1.94
   Gamma-glutamyl-gamma aminobutyric acid + H2O => 4-Aminobutanoate + L-Glutamate  (cytosol)
   Genes: k141_20_11

92. Gamma glutamyl putrescine synthase (GGPTRCS), EC 6.3.1.11
   ATP + L-Glutamate + Putrescine => ADP + Gamma-glutamyl-putrescine + H+ + Phosphate  (cytosol)

93. Gamma glutamyl putrescine oxidase (GGPTRCO)
   Gamma-glutamyl-putrescine + H2O + O2 => Gamma-glutamyl-gamma-butyraldehyde + Hydrogen peroxide + Ammonium  (cytosol)

94. Glucuronate isomerase (D-galacturonate) (GUI2), EC 5.3.1.12
   D-Galacturonate <=> D-Tagaturonate  (cytosol)
   Genes: k141_82_88

95. Hydroxypyruvate isomerase (HPYRI), EC 5.3.1.22
   Hydroxypyruvate <=> 2-Hydroxy-3-oxopropanoate  (cytosol)
   Genes: k141_10_78

96. Tartronate semialdehyde reductase (TRSARr), EC 1.1.1.60
   2-Hydroxy-3-oxopropanoate + H+ + NADH <=> (R)-Glycerate + NAD+  (cytosol)

97. Hydroxypyruvate reductase (NADH) (HPYRRx), EC 1.1.1.26, 1.1.1.29, 1.1.1.81
   H+ + Hydroxypyruvate + NADH => (R)-Glycerate + NAD+  (cytosol)
   Genes: k141_112_50 or k141_24_71 or k141_26_102 or k141_67_60

98. Hydroxypyruvate reductase (NADPH) (HPYRRy), EC 1.1.1.79, 1.1.1.81
   H+ + Hydroxypyruvate + NADPH => (R)-Glycerate + NADP+  (cytosol)
   Genes: k141_112_50 or k141_26_102

99. Ketoinositol reductase (INOSR)
   2-Inosose + H+ + NADPH => Myo-Inositol + NADP+  (cytosol)
   Genes: k141_0_106 or k141_83_200

100. B-galactosidase (LACZ), EC 3.2.1.108, 3.2.1.23
   H2O + Lactose => D-Galactose + D-Glucose  (cytosol)
   Genes: k141_24_5 or k141_77_35

101. B-galactosidase (LACZpp), EC 3.2.1.108, 3.2.1.23
   H2O + Lactose => D-Galactose + D-Glucose  (periplasm)
   Genes: k141_67_76 or k141_77_35

102. Lyxose isomerase (LYXI), EC 5.3.1.-
   L-Lyxose => L-Xylulose  (cytosol)
   Genes: k141_18_151

103. L-xylulokinase (XYLK2), EC 2.7.1.53
   ATP + L-Xylulose => ADP + H+ + L-Xylulose 5-phosphate  (cytosol)
   Genes: k141_15_53

104. L-xylulose 5-phosphate 3-epimerase (X5PL3E), EC 5.-.-.-, 5.1.3.22
   L-Xylulose 5-phosphate => L-Ribulose 5-phosphate  (cytosol)

105. L-ribulose-phosphate 4-epimerase (RBP4E), EC 5.1.3.4
   L-Ribulose 5-phosphate <=> D-Xylulose 5-phosphate  (cytosol)
   Genes: k141_10_16

106. Mannonate oxidoreductase (MANAO), EC 1.1.1.57
   D-Mannonate + NAD+ <=> D-Fructuronate + H+ + NADH  (cytosol)

107. Glucuronate isomerase (D-glucuronate) (GUI1), EC 5.3.1.12
   D-Glucuronate <=> D-Fructuronate  (cytosol)
   Genes: k141_82_88

108. 1-O-Methyl-Beta-D-glucuronidase (METGLCUR)
   H2O + 1-O-methyl-Beta-D-glucuronate => D-Glucuronate + Methanol  (cytosol)
   Genes: k141_82_149

109. Alcohol dehydrogenase (methanol) (ALCD1), EC 1.1.1.244
   Methanol + NAD+ <=> Formaldehyde + H+ + NADH  (cytosol)
   Genes: k141_53_40

110. D-mannonate hydrolyase (MNNH), EC 4.2.1.8
   D-Mannonate => 2-Dehydro-3-deoxy-D-gluconate + H2O  (cytosol)
   Genes: k141_67_69

111. 2-dehydro-3-deoxygluconokinase (DDGLK), EC 2.7.1.178, 2.7.1.45
   2-Dehydro-3-deoxy-D-gluconate + ATP => 2-Dehydro-3-deoxy-D-gluconate 6-phosphate + ADP + H+  (cytosol)
   Genes: k141_78_6 or k141_82_86

112. 2-Oxobutanoate formate lyase (OBTFL), EC 2.3.1.54
   2-Oxobutanoate + CoA => Formate + Propanoyl-CoA  (cytosol)
   Genes: k141_102_106 or k141_15_49 or (k141_102_105 and k141_102_106) or (k141_15_48 and k141_15_49) or (k141_15_49 and k141_42_23)

113. Phosphofructokinase (PFK_2), EC 2.7.1.11, 2.7.1.144, 2.7.1.56
   ATP + D-Tagatose 6-phosphate => ADP + H+ + D-Tagatose 1,6-biphosphate  (cytosol)
   Genes: k141_10_62 or k141_112_42 or k141_93_97

114. Phosphoglycolate phosphatase (PGLYCP), EC 3.1.3.18
   2-Phosphoglycolate + H2O => Glycolate + Phosphate  (cytosol)
   Genes: k141_0_129 or k141_24_203 or k141_83_1

115. Phosphomannomutase (PMANM), EC 5.4.2.8
   D-Mannose 1-phosphate <=> D-Mannose 6-phosphate  (cytosol)
   Genes: k141_10_20 or k141_75_16 or k141_83_152

116. Mannose 6-phosphate phosphatase (MN6PP)
   H2O + D-Mannose 6-phosphate => D-Mannose + Phosphate  (cytosol)
   Genes: k141_20_52 or k141_24_148 or k141_24_203

117. Hexokinase (D-mannose:ATP) (HEX4), EC 2.7.1.1, 2.7.1.7
   ATP + D-Mannose => ADP + H+ + D-Mannose 6-phosphate  (cytosol)
   Genes: k141_24_254 or k141_26_22

118. Propane-1,2-diol:NADP+ 1-oxidoreductase (PPDOy), EC 1.1.1
   H+ + D-Lactaldehyde + NADPH => (R)-Propane-1,2-diol + NADP+  (cytosol)
   Genes: k141_53_141 or k141_53_156

119. Phosphopentomutase (PPM), EC 5.4.2.2, 5.4.2.7
   Alpha-D-Ribose 1-phosphate <=> Alpha-D-Ribose 5-phosphate  (cytosol)
   Genes: k141_10_20 or k141_83_152

120. Ribose 5-phosphate phosphatase (R5PP)
   H2O + Alpha-D-Ribose 5-phosphate => Phosphate + D-Ribose  (cytosol)
   Genes: k141_24_148

121. Ribokinase (RBK), EC 2.7.1.15
   ATP + D-Ribose => ADP + H+ + Alpha-D-Ribose 5-phosphate  (cytosol)
   Genes: k141_10_62

122. Ribose 5-phosphate phosphatase (R5PPpp)
   H2O + Alpha-D-Ribose 5-phosphate => Phosphate + D-Ribose  (periplasm)
   Genes: k141_82_92

123. L-rhamnose isomerase (RMI), EC 5.3.1.14
   L-Rhamnose <=> L-Rhamnulose  (cytosol)
   Genes: k141_18_151

124. Rhamnulokinase (RMK), EC 2.7.1.5
   ATP + L-Rhamnulose => ADP + H+ + L-Rhamnulose 1-phosphate  (cytosol)
   Genes: k141_18_150

125. Sucrose hydrolyzing enzyme (SUCR), EC 2.4.1.10, 2.4.1.4, 2.4.1.9, 3.2.1.10, 3.2.1.20, 3.2.1.26, 3.2.1.48
   H2O + Sucrose => D-Fructose + D-Glucose  (cytosol)
   Genes: k141_102_134 or k141_71_53

126. UDPglucose 4-epimerase (UDPG4E), EC 5.1.3.2
   UDPglucose <=> UDPgalactose  (cytosol)
   Genes: k141_24_64 or k141_49_47 or k141_67_18 or k141_75_37 or k141_79_80 or k141_82_200 or k141_83_29

127. Acyl-CoA dehydrogenase (pentanoyl-CoA) (VCOAD)
   FAD + Pentanoyl-CoA <=> FADH2 + Pent-2-enoyl-CoA  (cytosol)
   Genes: k141_79_23

128. Xylose isomerase (XYLI1), EC 5.3.1.5
   D-Xylose <=> D-Xylulose  (cytosol)
   Genes: k141_15_52

129. Xylulokinase (XYLK), EC 2.7.1.17
   ATP + D-Xylulose => ADP + H+ + D-Xylulose 5-phosphate  (cytosol)
   Genes: k141_15_53

Genes: k141_15_94, k141_26_102, k141_75_27, k141_71_52, k141_20_19, k141_93_207, k141_59_78, k141_26_84, k141_23_8, k141_82_109, k141_53_40, k141_93_164, k141_93_203, k141_83_163, k141_23_52, k141_75_15, k141_71_73, k141_82_92, k141_26_22, k141_10_16, k141_59_20, k141_42_21, k141_42_20, k141_75_11, k141_82_15, k141_78_6, k141_82_86, k141_27_9, k141_24_45, k141_53_141, k141_10_62, k141_26_119, k141_112_112, k141_23_69, k141_24_148, k141_20_52, k141_102_134, k141_102_133, k141_23_90, k141_43_52, k141_10_52, k141_112_129, k141_59_87, k141_79_6, k141_82_175, k141_24_203, k141_20_11, k141_75_52, k141_82_88, k141_24_254, k141_26_85, k141_82_134, k141_10_78, k141_112_50, k141_24_71, k141_67_60, k141_0_106, k141_83_200, k141_24_5, k141_77_35, k141_67_76, k141_18_151, k141_49_34, k141_53_23, k141_75_16, k141_24_90, k141_82_149, k141_24_88, k141_71_53, k141_83_252, k141_23_78, k141_23_77, k141_9_2, k141_9_3, k141_67_69, k141_102_106, k141_15_49, k141_102_105, k141_15_48, k141_42_23, k141_9_154, k141_24_201, k141_112_42, k141_93_97, k141_0_129, k141_83_1, k141_0_90, k141_10_20, k141_23_92, k141_83_152, k141_102_137, k141_53_156, k141_102_138, k141_53_30, k141_18_150, k141_18_153, k141_82_135, k141_83_304, k141_111_22, k141_24_64, k141_49_47, k141_67_18, k141_75_37, k141_79_80, k141_82_200, k141_83_29, k141_79_23, k141_15_52, k141_15_53